One subsystem of AGORA2 Enterococcus faecalis B1719, a genome-scale metabolic model of Enterococcus faecalis B1719, version 2.01: 4 reactions and 1 gene.

1. L-Glutamate 5-Semialdehyde Dehydratase (Spontaneous)
   L-Glutamate 5-semialdehyde → 1-Pyrroline-5-carboxylate + H2O + H+  (cytosol)

2. ornithine carbamoyltransferase, EC 2.1.3.3
   Carbamoyl phosphate + Ornithine ⇌ L-citrulline + H+ + phosphate  (cytosol)
   Genes: 1157350.3.144_21.peg

3. Ornithine Decarboxylase, EC 4.1.1.17
   H+ + Ornithine → CO2 + Putrescine  (cytosol)

4. Spermidine Synthase, EC 2.5.1.16
   S-Adenosylmethioninamine + Putrescine → 5-Methylthioadenosine + H+ + Spermidine  (cytosol)

Subsystem: Urea cycle